One subsystem of AGORA2 Staphylococcus aureus M0363, a genome-scale metabolic model of Staphylococcus aureus M0363, version 2.01: 3 reactions and 3 genes.

1. L-arabinitol:NADP oxidoreductase, EC 1.1.1.21
   L-arabinitol + Nicotinamide adenine dinucleotide phosphate ⇌ L-arabinose + proton + Nicotinamide adenine dinucleotide phosphate - reduced  (cytosol)
   Genes: UGY_RS06915 or UGY_RS12415

2. L-ribulose-5-phosphate 3-epimerase, EC 5.1.3.22, 5.-.-.-
   L-Ribulose 5-phosphate ⇌ L-Xylulose 5-phosphate  (cytosol)
   Genes: 1158525.3.1119_38.peg

3. UDPglucoseNAD+ oxidoreductase, EC 1.1.1.22
   Water + 2 Nicotinamide adenine dinucleotide + UDPglucose ⇌ 3 proton + 2 Nicotinamide adenine dinucleotide - reduced + UDP-D-glucuronate  (cytosol)

Genes: UGY_RS06915, UGY_RS12415, 1158525.3.1119_38.peg

Subsystem: Pentose and glucuronate interconversions